A KEGG organism pathway
Organism: Aeromonas simiae (Prokaryotes > Bacteria > other Gammaproteobacteria > Aeromonas) (part 3 of 9)
Genes are placed on KEGG's reference pathway by orthology. The organism may not use every step.

Reaction sequence 17
2) 4-Hydroxybenzoate + all-trans-Polyprenyl diphosphate <=> 4-Hydroxy-3-polyprenylbenzoate. all-trans-Polyprenyl diphosphate + 4-Hydroxybenzoate <=> 4-Hydroxy-3-polyprenylbenzoate + Diphosphate (R05000, EC 2.5.1.39). Catalysed by 4-hydroxybenzoate polyprenyltransferase: FE240_17455.
3) 4-Hydroxy-3-polyprenylbenzoate <=> 2-Polyprenylphenol. 2-Polyprenylphenol + CO2 <=> 4-Hydroxy-3-polyprenylbenzoate (R04985, EC 4.1.1.98). Catalysed by 4-hydroxy-3-polyprenylbenzoate decarboxylase: ubiD (FE240_18075); flavin prenyltransferase: FE240_04675.
4) 2-Polyprenylphenol <=> 2-Polyprenyl-6-hydroxyphenol. 2-Polyprenylphenol + NADPH + H+ + Oxygen <=> 2-Polyprenyl-6-hydroxyphenol + NADP+ + H2O (R08768, EC 1.14.13.240). Catalysed by 2-polyprenylphenol 6-hydroxylase: FE240_10120.
5) 2-Polyprenyl-6-hydroxyphenol <=> 2-Polyprenyl-6-methoxyphenol. 2-Polyprenyl-6-hydroxyphenol + S-Adenosyl-L-methionine <=> 2-Polyprenyl-6-methoxyphenol + S-Adenosyl-L-homocysteine (R08769, EC 2.1.1.222). Catalysed by 2-polyprenyl-6-hydroxyphenyl methylase / 3-demethylubiquinone-9 3-methyltransferase: ubiG (FE240_08565).
6) 2-Polyprenyl-6-methoxyphenol <=> 2-Methoxy-6-all-trans-polyprenyl-1,4-benzoquinol. 2-Polyprenyl-6-methoxyphenol + Oxygen <=> 2-Methoxy-6-all-trans-polyprenyl-1,4-benzoquinol + H2O (R12658, EC 1.14.13.-). Catalysed by 2-octaprenyl-6-methoxyphenol hydroxylase: ubiH (FE240_10125).
7) 2-Methoxy-6-all-trans-polyprenyl-1,4-benzoquinol <=> 5-Methoxy-2-methyl-3-(all-trans-polyprenyl)benzene-1,4-diol. S-Adenosyl-L-methionine + 2-Methoxy-6-all-trans-polyprenyl-1,4-benzoquinol <=> S-Adenosyl-L-homocysteine + 5-Methoxy-2-methyl-3-(all-trans-polyprenyl)benzene-1,4-diol (R09737, EC 2.1.1.201). Catalysed by demethylmenaquinone methyltransferase / 2-methoxy-6-polyprenyl-1,4-benzoquinol methylase: ubiE.
8) 5-Methoxy-2-methyl-3-(all-trans-polyprenyl)benzene-1,4-diol <=> 3-Demethylubiquinol. 5-Methoxy-2-methyl-3-(all-trans-polyprenyl)benzene-1,4-diol + Reduced acceptor + Oxygen <=> 3-Demethylubiquinol + Acceptor + H2O (R12067, EC 1.14.99.60). Catalysed by 3-demethoxyubiquinol 3-hydroxylase: ubiF (FE240_03140).
9) 3-Demethylubiquinol <=> Ubiquinol. S-Adenosyl-L-methionine + 3-Demethylubiquinol <=> S-Adenosyl-L-homocysteine + Ubiquinol (R12657, EC 2.1.1.64). Catalysed by 2-polyprenyl-6-hydroxyphenyl methylase / 3-demethylubiquinone-9 3-methyltransferase: ubiG.

Reaction sequence 18 (genes listed for only part of it)
1) Sulfur-carrier protein <=> Adenylyl-[sulfur-carrier protein]. Sulfur-carrier protein + ATP <=> Adenylyl-[sulfur-carrier protein] + Diphosphate (R07459, EC 2.7.7.73). Catalysed by sulfur carrier protein ThiS adenylyltransferase: FE240_00775.
2) Adenylyl-[sulfur-carrier protein] <=> Thiocarboxy-[sulfur-carrier protein]. [Enzyme]-S-sulfanylcysteine + Adenylyl-[sulfur-carrier protein] + Reduced acceptor <=> AMP + Thiocarboxy-[sulfur-carrier protein] + [Enzyme]-cysteine + Acceptor (R07461, EC 2.8.1.4). Catalysed by tRNA uracil 4-sulfurtransferase: thiI (FE240_10910).
3) New starting compound: L-Tyrosine <=> Iminoglycine. L-Tyrosine + S-Adenosyl-L-methionine + Reduced acceptor <=> Iminoglycine + 4-Cresol + 5'-Deoxyadenosine + L-Methionine + Acceptor (R10246, EC 4.1.99.19). Catalysed by 2-iminoacetate synthase: thiH (FE240_00790).
4) 1-Deoxy-D-xylulose 5-phosphate + Iminoglycine + Thiocarboxy-[sulfur-carrier protein] <=> 2-[(2R,5Z)-2-Carboxy-4-methylthiazol-5(2H)-ylidene]ethyl phosphate. 1-Deoxy-D-xylulose 5-phosphate + Iminoglycine + Thiocarboxy-[sulfur-carrier protein] <=> 2-[(2R,5Z)-2-Carboxy-4-methylthiazol-5(2H)-ylidene]ethyl phosphate + Sulfur-carrier protein + 2 H2O (R10247, EC 2.8.1.10). Catalysed by thiazole synthase: FE240_00785.
5) 2-[(2R,5Z)-2-Carboxy-4-methylthiazol-5(2H)-ylidene]ethyl phosphate <=> 2-(2-Carboxy-4-methylthiazol-5-yl)ethyl phosphate. Reaction R09977. No gene is listed for this step.
6) New starting compound: Aminoimidazole ribotide <=> 4-Amino-2-methyl-5-(phosphooxymethyl)pyrimidine. Aminoimidazole ribotide + S-Adenosyl-L-methionine <=> 4-Amino-2-methyl-5-(phosphooxymethyl)pyrimidine + 5'-Deoxyadenosine + L-Methionine + Formate + CO (R03472, EC 4.1.99.17). Catalysed by phosphomethylpyrimidine synthase: thiC (FE240_00765).
7) 4-Amino-2-methyl-5-(phosphooxymethyl)pyrimidine <=> 4-Amino-5-hydroxymethyl-2-methylpyrimidine diphosphate. ATP + 4-Amino-2-methyl-5-(phosphooxymethyl)pyrimidine <=> ADP + 4-Amino-5-hydroxymethyl-2-methylpyrimidine diphosphate (R04509, EC 2.7.4.7). Catalysed by hydroxymethylpyrimidine kinase / phosphomethylpyrimidine kinase / thiamine-phosphate diphosphorylase: thiE (FE240_00770).
8) 4-Amino-5-hydroxymethyl-2-methylpyrimidine diphosphate + 2-(2-Carboxy-4-methylthiazol-5-yl)ethyl phosphate <=> Thiamin monophosphate. 4-Amino-5-hydroxymethyl-2-methylpyrimidine diphosphate + 2-(2-Carboxy-4-methylthiazol-5-yl)ethyl phosphate <=> Thiamin monophosphate + Diphosphate + CO2 (R10712, EC 2.5.1.3). Catalysed by hydroxymethylpyrimidine kinase / phosphomethylpyrimidine kinase / thiamine-phosphate diphosphorylase: thiE.
9) Thiamin monophosphate <=> Thiamin diphosphate. ATP + Thiamin monophosphate <=> ADP + Thiamin diphosphate (R00617, EC 2.7.4.16). Catalysed by thiamine-monophosphate kinase: thiL (FE240_04210).

Reaction sequence 19
1) ADP <=> dADP. dADP + Thioredoxin disulfide + H2O <=> Thioredoxin + ADP (R02017, EC 1.17.4.1). Catalysed by ribonucleoside-diphosphate reductase alpha chain: nrdA (FE240_08575); ribonucleoside-diphosphate reductase beta chain: nrdB (FE240_08580).
2) dADP <=> dATP. ATP + dADP <=> ADP + dATP (R01137, EC 2.7.4.6). Catalysed by nucleoside-diphosphate kinase: FE240_05370.
3) New starting compound: GDP <=> dGDP. dGDP + Thioredoxin disulfide + H2O <=> GDP + Thioredoxin (R02019, EC 1.17.4.1). Catalysed by ribonucleoside-diphosphate reductase alpha chain: nrdA; ribonucleoside-diphosphate reductase beta chain: nrdB.
4) dGDP <=> dGTP. ATP + dGDP <=> ADP + dGTP (R01857, EC 2.7.4.6). Catalysed by nucleoside-diphosphate kinase: FE240_05370.
5) New starting compound: CDP <=> dCDP. dCDP + Thioredoxin disulfide + H2O <=> Thioredoxin + CDP (R02024, EC 1.17.4.1). Catalysed by ribonucleoside-diphosphate reductase alpha chain: nrdA; ribonucleoside-diphosphate reductase beta chain: nrdB.
6) dCDP <=> dCTP. ATP + dCDP <=> ADP + dCTP (R02326, EC 2.7.4.6). Catalysed by nucleoside-diphosphate kinase: FE240_05370.
7) New starting compound: UDP <=> dUDP. dUDP + Thioredoxin disulfide + H2O <=> Thioredoxin + UDP (R02018, EC 1.17.4.1). Catalysed by ribonucleoside-diphosphate reductase alpha chain: nrdA; ribonucleoside-diphosphate reductase beta chain: nrdB.
8) dUDP <=> dUTP. ATP + dUDP <=> ADP + dUTP (R02331, EC 2.7.4.6). Catalysed by nucleoside-diphosphate kinase: FE240_05370.

Reaction sequence 20
1) Oxaloacetate <=> Phosphoenolpyruvate. ATP + Oxaloacetate <=> ADP + Phosphoenolpyruvate + CO2 (R00341, EC 4.1.1.49). Catalysed by phosphoenolpyruvate carboxykinase (ATP): pckA (FE240_00450).
2) Phosphoenolpyruvate <=> 2-Phospho-D-glycerate. Reaction R00658 (FE240_13465), as in step 9 of reaction sequence 8.
3) 2-Phospho-D-glycerate <=> 3-Phospho-D-glycerate. Reaction R01518 (gpmM), as in step 8 of reaction sequence 8.
4) 3-Phospho-D-glycerate <=> 3-Phospho-D-glyceroyl phosphate. Reaction R01512 (FE240_13135), as in step 7 of reaction sequence 8.
5) 3-Phospho-D-glyceroyl phosphate <=> D-Glyceraldehyde 3-phosphate. Reaction R01061 (gap, FE240_03725), as in step 6 of reaction sequence 8.
6) D-Glyceraldehyde 3-phosphate <=> Glycerone phosphate. Reaction R01015 (FE240_09440), as in step 5 of reaction sequence 8.
7) Glycerone phosphate + D-Glyceraldehyde 3-phosphate <=> D-Fructose 1,6-bisphosphate. Reaction R01068 (fbaA), as in step 4 of reaction sequence 8.
8) D-Fructose 1,6-bisphosphate <=> D-Fructose 6-phosphate. D-Fructose 1,6-bisphosphate + H2O <=> D-Fructose 6-phosphate + Orthophosphate (R00762, EC 3.1.3.11). Catalysed by fructose-1,6-bisphosphatase II: glpX (FE240_16930); fructose-1,6-bisphosphatase I: FE240_07525.

Reaction sequence 21
1) Benzoate <=> (1R,6S)-1,6-Dihydroxycyclohexa-2,4-diene-1-carboxylate. Benzoate + NADH + H+ + Oxygen <=> (1R,6S)-1,6-Dihydroxycyclohexa-2,4-diene-1-carboxylate + NAD+ (R05621, EC 1.14.12.10). Catalysed by benzoate/toluate 1,2-dioxygenase subunit alpha: FE240_08785; benzoate/toluate 1,2-dioxygenase subunit beta: benB (FE240_08790); benzoate/toluate 1,2-dioxygenase reductase component: FE240_08795.
2) (1R,6S)-1,6-Dihydroxycyclohexa-2,4-diene-1-carboxylate <=> Catechol. (1R,6S)-1,6-Dihydroxycyclohexa-2,4-diene-1-carboxylate + NAD+ <=> Catechol + NADH + CO2 + H+ (R00813, EC 1.3.1.25). Catalysed by dihydroxycyclohexadiene carboxylate dehydrogenase: FE240_08800.
3) New starting compound: Toluate <=> cis-1,2-Dihydroxy-4-methylcyclohexa-3,5-diene-1-carboxylate. Toluate + Oxygen + NADH + H+ <=> cis-1,2-Dihydroxy-4-methylcyclohexa-3,5-diene-1-carboxylate + NAD+ (R05290, EC 1.14.12.-). Catalysed by benzoate/toluate 1,2-dioxygenase subunit alpha: FE240_08785; benzoate/toluate 1,2-dioxygenase subunit beta: benB; benzoate/toluate 1,2-dioxygenase reductase component: FE240_08795.
4) cis-1,2-Dihydroxy-4-methylcyclohexa-3,5-diene-1-carboxylate <=> 4-Methylcatechol. cis-1,2-Dihydroxy-4-methylcyclohexa-3,5-diene-1-carboxylate + NAD+ <=> 4-Methylcatechol + CO2 + NADH + H+ (R05292, EC 1.3.1.67). Catalysed by dihydroxycyclohexadiene carboxylate dehydrogenase: FE240_08800.
5) New starting compound: o-Toluate <=> 1,2-Dihydroxy-6-methylcyclohexa-3,5-dienecarboxylate. o-Toluate + Oxygen + NADH + H+ <=> 1,2-Dihydroxy-6-methylcyclohexa-3,5-dienecarboxylate + NAD+ (R05428, EC 1.14.12.-). Catalysed by benzoate/toluate 1,2-dioxygenase subunit alpha: FE240_08785; benzoate/toluate 1,2-dioxygenase subunit beta: benB; benzoate/toluate 1,2-dioxygenase reductase component: FE240_08795.
6) 1,2-Dihydroxy-6-methylcyclohexa-3,5-dienecarboxylate <=> 2,3-Dihydroxytoluene. 1,2-Dihydroxy-6-methylcyclohexa-3,5-dienecarboxylate + NAD+ <=> 2,3-Dihydroxytoluene + NADH + CO2 + H+ (R05314, EC 1.3.1.68). Catalysed by dihydroxycyclohexadiene carboxylate dehydrogenase: FE240_08800.
7) New starting compound: m-Methylbenzoate <=> 1,6-Dihydroxy-5-methylcyclohexa-2,4-dienecarboxylate. m-Methylbenzoate + NADH + Oxygen + H+ <=> 1,6-Dihydroxy-5-methylcyclohexa-2,4-dienecarboxylate + NAD+ (R05665, EC 1.14.12.-). Catalysed by benzoate/toluate 1,2-dioxygenase subunit alpha: FE240_08785; benzoate/toluate 1,2-dioxygenase subunit beta: benB; benzoate/toluate 1,2-dioxygenase reductase component: FE240_08795.
8) 1,6-Dihydroxy-5-methylcyclohexa-2,4-dienecarboxylate <=> 2,3-Dihydroxytoluene. 1,6-Dihydroxy-5-methylcyclohexa-2,4-dienecarboxylate + NAD+ <=> 2,3-Dihydroxytoluene + CO2 + NADH + H+ (R05309, EC 1.3.1.-). Catalysed by dihydroxycyclohexadiene carboxylate dehydrogenase: FE240_08800.

Reaction sequence 22
1) L-Glutamyl-tRNA(Glu) <=> (S)-4-Amino-5-oxopentanoate. Reaction R04109 (hemA), as in step 2 of reaction sequence 9.
2) (S)-4-Amino-5-oxopentanoate <=> 5-Aminolevulinate. Reaction R02272 (hemL, FE240_05755), as in step 3 of reaction sequence 9.
3) 5-Aminolevulinate <=> Porphobilinogen. Reaction R00036 (hemB), as in step 4 of reaction sequence 9.
4) Porphobilinogen <=> Hydroxymethylbilane. Reaction R00084 (hemC), as in step 5 of reaction sequence 9.
5) Hydroxymethylbilane <=> Uroporphyrinogen III. Reaction R03165 (FE240_00125), as in step 6 of reaction sequence 9.
6) Uroporphyrinogen III <=> Precorrin 2. 2 S-Adenosyl-L-methionine + Uroporphyrinogen III <=> 2 S-Adenosyl-L-homocysteine + Precorrin 2 (R03194, EC 2.1.1.107). Catalysed by uroporphyrin-III C-methyltransferase / precorrin-2 dehydrogenase / sirohydrochlorin ferrochelatase: cobA (FE240_04560), cobA (FE240_16695); uroporphyrin-III C-methyltransferase: FE240_00120.
7) Precorrin 2 <=> Sirohydrochlorin. Precorrin 2 + NAD+ <=> Sirohydrochlorin + NADH + H+ (R03947, EC 1.3.1.76). Catalysed by uroporphyrin-III C-methyltransferase / precorrin-2 dehydrogenase / sirohydrochlorin ferrochelatase: cobA.
8) Sirohydrochlorin <=> Siroheme. Siroheme + 2 H+ <=> Fe2+ + Sirohydrochlorin (R02864, EC 4.99.1.4). Catalysed by uroporphyrin-III C-methyltransferase / precorrin-2 dehydrogenase / sirohydrochlorin ferrochelatase: cobA.

Reaction sequence 23
1) Chorismate <=> 4-Hydroxybenzoate. Reaction R01302 (FE240_17460), as in step 1 of reaction sequence 17.
2) 4-Hydroxybenzoate + all-trans-Polyprenyl diphosphate <=> 4-Hydroxy-3-polyprenylbenzoate. Reaction R05000 (FE240_17455), as in step 2 of reaction sequence 17.
3) 4-Hydroxy-3-polyprenylbenzoate <=> 2-Polyprenylphenol. Reaction R04985 (ubiD, FE240_04675), as in step 3 of reaction sequence 17.
4) 2-Polyprenylphenol <=> 2-Polyprenyl-6-hydroxyphenol. 2-Polyprenylphenol + Prephenate + Acceptor <=> 2-Polyprenyl-6-hydroxyphenol + Phenylpyruvate + CO2 + Reduced acceptor (R13439, EC 1.97.1.15). Catalysed by 2-(all-trans-polyprenyl)phenol 6-hydroxylase (prephenate) UbiU: FE240_12510; 2-(all-trans-polyprenyl)phenol 6-hydroxylase (prephenate) UbiV: FE240_12515.
5) 2-Polyprenyl-6-hydroxyphenol <=> 2-Polyprenyl-6-methoxyphenol. Reaction R08769 (ubiG), as in step 5 of reaction sequence 17.
6) 2-Polyprenyl-6-methoxyphenol <=> 2-Methoxy-6-all-trans-polyprenyl-1,4-benzoquinol. 2-Polyprenyl-6-methoxyphenol + Prephenate + Acceptor <=> 2-Methoxy-6-all-trans-polyprenyl-1,4-benzoquinol + Phenylpyruvate + CO2 + Reduced acceptor (R13440, EC 1.97.1.15). Catalysed by 2-(all-trans-polyprenyl)phenol 6-hydroxylase (prephenate) UbiU: FE240_12510; 2-(all-trans-polyprenyl)phenol 6-hydroxylase (prephenate) UbiV: FE240_12515.
7) 2-Methoxy-6-all-trans-polyprenyl-1,4-benzoquinol <=> 5-Methoxy-2-methyl-3-(all-trans-polyprenyl)benzene-1,4-diol. Reaction R09737 (ubiE), as in step 7 of reaction sequence 17.
8) 5-Methoxy-2-methyl-3-(all-trans-polyprenyl)benzene-1,4-diol <=> 3-Demethylubiquinol. 5-Methoxy-2-methyl-3-(all-trans-polyprenyl)benzene-1,4-diol + Prephenate + Acceptor <=> 3-Demethylubiquinol + Phenylpyruvate + CO2 + Reduced acceptor (R13441, EC 1.97.1.15). Catalysed by 2-(all-trans-polyprenyl)phenol 6-hydroxylase (prephenate) UbiU: FE240_12510; 2-(all-trans-polyprenyl)phenol 6-hydroxylase (prephenate) UbiV: FE240_12515.
9) 3-Demethylubiquinol <=> Ubiquinol. Reaction R12657 (ubiG), as in step 9 of reaction sequence 17.

Reaction sequence 24
1) Phosphoenolpyruvate + D-Erythrose 4-phosphate <=> 2-Dehydro-3-deoxy-D-arabino-heptonate 7-phosphate. Phosphoenolpyruvate + D-Erythrose 4-phosphate + H2O <=> 2-Dehydro-3-deoxy-D-arabino-heptonate 7-phosphate + Orthophosphate (R01826, EC 2.5.1.54). Catalysed by 3-deoxy-7-phosphoheptulonate synthase: FE240_05825, FE240_07480, aroG (FE240_09140); 3-deoxy-7-phosphoheptulonate synthase: aroF (FE240_04440).
2) 2-Dehydro-3-deoxy-D-arabino-heptonate 7-phosphate <=> 3-Dehydroquinate. 2-Dehydro-3-deoxy-D-arabino-heptonate 7-phosphate <=> 3-Dehydroquinate + Orthophosphate (R03083, EC 4.2.3.4). Catalysed by 3-dehydroquinate synthase: aroB (FE240_02305).
3) 3-Dehydroquinate <=> 3-Dehydroshikimate. 3-Dehydroquinate <=> 3-Dehydroshikimate + H2O (R03084, EC 4.2.1.10). Catalysed by 3-dehydroquinate dehydratase II: aroQ (FE240_04750).
4) 3-Dehydroshikimate <=> Shikimate. Shikimate + NADP+ <=> 3-Dehydroshikimate + NADPH + H+ (R02413, EC 1.1.1.25). Catalysed by shikimate dehydrogenase: aroE (FE240_16440).
5) Shikimate <=> Shikimate 3-phosphate. ATP + Shikimate <=> ADP + Shikimate 3-phosphate (R02412, EC 2.7.1.71). Catalysed by shikimate kinase: aroK (FE240_02300).
6) Shikimate 3-phosphate <=> 5-O-(1-Carboxyvinyl)-3-phosphoshikimate. Phosphoenolpyruvate + Shikimate 3-phosphate <=> Orthophosphate + 5-O-(1-Carboxyvinyl)-3-phosphoshikimate (R03460, EC 2.5.1.19). Catalysed by 3-phosphoshikimate 1-carboxyvinyltransferase: aroA (FE240_09145).
7) 5-O-(1-Carboxyvinyl)-3-phosphoshikimate <=> Chorismate. 5-O-(1-Carboxyvinyl)-3-phosphoshikimate <=> Chorismate + Orthophosphate (R01714, EC 4.2.3.5). Catalysed by chorismate synthase: aroC (FE240_09190).

Reaction sequence 25
1) D-Erythrose 4-phosphate <=> 4-Phospho-D-erythronate. D-Erythrose 4-phosphate + NAD+ + H2O <=> 4-Phospho-D-erythronate + NADH + H+ (R01825, EC 1.2.1.72). Catalysed by D-erythrose 4-phosphate dehydrogenase: FE240_13140.
2) 4-Phospho-D-erythronate <=> 2-Oxo-3-hydroxy-4-phosphobutanoate. 4-Phospho-D-erythronate + NAD+ <=> 2-Oxo-3-hydroxy-4-phosphobutanoate + NADH + H+ (R04210, EC 1.1.1.290). Catalysed by erythronate-4-phosphate dehydrogenase: FE240_07750.
3) 2-Oxo-3-hydroxy-4-phosphobutanoate <=> O-Phospho-4-hydroxy-L-threonine. O-Phospho-4-hydroxy-L-threonine + 2-Oxoglutarate <=> 2-Oxo-3-hydroxy-4-phosphobutanoate + L-Glutamate (R05085, EC 2.6.1.52). Catalysed by phosphoserine aminotransferase: serC (FE240_09150).
4) O-Phospho-4-hydroxy-L-threonine <=> 2-Amino-3-oxo-4-phosphonooxybutyrate. O-Phospho-4-hydroxy-L-threonine + NAD+ <=> 2-Amino-3-oxo-4-phosphonooxybutyrate + NADH + H+ (R05681, EC 1.1.1.262). Catalysed by 4-hydroxythreonine-4-phosphate dehydrogenase: pdxA (FE240_01450).
5) 2-Amino-3-oxo-4-phosphonooxybutyrate <=> 3-Amino-2-oxopropyl phosphate. 2-Amino-3-oxo-4-phosphonooxybutyrate <=> 3-Amino-2-oxopropyl phosphate + CO2 (R07406, EC 1.1.1.262). Catalysed by 4-hydroxythreonine-4-phosphate dehydrogenase: pdxA.
6) 3-Amino-2-oxopropyl phosphate <=> Pyridoxine phosphate. 3-Amino-2-oxopropyl phosphate + 1-Deoxy-D-xylulose 5-phosphate <=> Pyridoxine phosphate + Orthophosphate + 2 H2O (R05838, EC 2.6.99.2). Catalysed by pyridoxine 5-phosphate synthase: pdxJ (FE240_13505).
7) Pyridoxine phosphate <=> Pyridoxal phosphate. Pyridoxine phosphate + Oxygen <=> Hydrogen peroxide + Pyridoxal phosphate (R00278, EC 1.4.3.5). Catalysed by pyridoxamine 5'-phosphate oxidase: pdxH (FE240_06110).

Reaction sequence 26
1) D-Fructose 6-phosphate <=> D-Glucosamine 6-phosphate. L-Glutamine + D-Fructose 6-phosphate <=> L-Glutamate + D-Glucosamine 6-phosphate (R00768, EC 2.6.1.16). Catalysed by glutamine---fructose-6-phosphate transaminase (isomerizing): glmS (FE240_15220).
2) D-Glucosamine 6-phosphate <=> alpha-D-Glucosamine 1-phosphate. alpha-D-Glucosamine 1-phosphate <=> D-Glucosamine 6-phosphate (R02060, EC 5.4.2.10). Catalysed by phosphoglucosamine mutase: glmM (FE240_02890), FE240_08970.
3) alpha-D-Glucosamine 1-phosphate <=> N-Acetyl-alpha-D-glucosamine 1-phosphate. Acetyl-CoA + alpha-D-Glucosamine 1-phosphate <=> CoA + N-Acetyl-alpha-D-glucosamine 1-phosphate (R05332, EC 2.3.1.157). Catalysed by bifunctional UDP-N-acetylglucosamine pyrophosphorylase / glucosamine-1-phosphate N-acetyltransferase: glmU (FE240_17875).
4) N-Acetyl-alpha-D-glucosamine 1-phosphate <=> UDP-N-acetyl-alpha-D-glucosamine. UTP + N-Acetyl-alpha-D-glucosamine 1-phosphate <=> Diphosphate + UDP-N-acetyl-alpha-D-glucosamine (R00416, EC 2.7.7.23). Catalysed by bifunctional UDP-N-acetylglucosamine pyrophosphorylase / glucosamine-1-phosphate N-acetyltransferase: glmU.
5) UDP-N-acetyl-alpha-D-glucosamine <=> UDP-N-acetyl-3-(1-carboxyvinyl)-D-glucosamine. Phosphoenolpyruvate + UDP-N-acetyl-alpha-D-glucosamine <=> UDP-N-acetyl-3-(1-carboxyvinyl)-D-glucosamine + Orthophosphate (R00660, EC 2.5.1.7). Catalysed by UDP-N-acetylglucosamine 1-carboxyvinyltransferase: murA (FE240_14435).
6) UDP-N-acetyl-3-(1-carboxyvinyl)-D-glucosamine <=> UDP-N-acetylmuramate. UDP-N-acetylmuramate + NAD+ <=> UDP-N-acetyl-3-(1-carboxyvinyl)-D-glucosamine + NADH + H+ (R03191, EC 1.3.1.98). Catalysed by UDP-N-acetylmuramate dehydrogenase: murB (FE240_18550). Alternatively: UDP-N-acetylmuramate + NADP+ <=> UDP-N-acetyl-3-(1-carboxyvinyl)-D-glucosamine + NADPH + H+ (R03192, EC 1.3.1.98). Catalysed by UDP-N-acetylmuramate dehydrogenase: murB.

Reaction sequence 27
1) UDP-N-acetyl-alpha-D-glucosamine <=> UDP-2-acetamido-2,6-dideoxy-beta-L-arabino-hexos-4-ulose. UDP-N-acetyl-alpha-D-glucosamine <=> UDP-2-acetamido-2,6-dideoxy-beta-L-arabino-hexos-4-ulose + H2O (R09697, EC 4.2.1.115). Catalysed by UDP-N-acetylglucosamine 4,6-dehydratase: pseB (FE240_05775); UDP-N-acetylglucosamine 4,6-dehydratase: FE240_10095.
2) UDP-2-acetamido-2,6-dideoxy-beta-L-arabino-hexos-4-ulose <=> UDP-4-amino-4,6-dideoxy-N-acetyl-beta-L-idosamine. UDP-2-acetamido-2,6-dideoxy-beta-L-arabino-hexos-4-ulose + L-Glutamate <=> UDP-4-amino-4,6-dideoxy-N-acetyl-beta-L-idosamine + 2-Oxoglutarate (R12606, EC 2.6.1.-). Catalysed by UDP-4-amino-4,6-dideoxy-N-acetyl-beta-L-idosamine transaminase / UDP-N-acetylbacillosamine transaminase: FE240_10090.
3) UDP-4-amino-4,6-dideoxy-N-acetyl-beta-L-idosamine <=> UDP-2,4-diacetamido-2,4,6-trideoxy-beta-L-idose. UDP-4-amino-4,6-dideoxy-N-acetyl-beta-L-idosamine + Acetyl-CoA <=> UDP-2,4-diacetamido-2,4,6-trideoxy-beta-L-idose + CoA (R12561, EC 2.3.1.-). Catalysed by UDP-4-amino-4,6-dideoxy-N-acetyl-beta-L-idosamine acetyltransferase: FE240_10075.
4) UDP-2,4-diacetamido-2,4,6-trideoxy-beta-L-idose <=> UDP-2,4-diacetamido-2,4,6-trideoxy-beta-L-gulose (R12563, EC 5.1.3.-). Catalysed by UDP-2,4-diacetamido-2,4,6-trideoxy-beta-L-idose 2-epimerase: neuC (FE240_10085).
5) UDP-2,4-diacetamido-2,4,6-trideoxy-beta-L-gulose <=> 2,4-Diacetamido-2,4,6-trideoxy-beta-L-gulose. UDP-2,4-diacetamido-2,4,6-trideoxy-beta-L-gulose + H2O <=> 2,4-Diacetamido-2,4,6-trideoxy-beta-L-gulose + UDP (R12564, EC 3.6.1.-). Catalysed by UDP-2,4-diacetamido-2,4,6-trideoxy-beta-L-gulopyranose hydrolase / UDP-2-acetamido-4-(D-alanylamino)-2,4,6-trideoxy-alpha-D-mannopyranose hydrolase: FE240_10070.
6) 2,4-Diacetamido-2,4,6-trideoxy-beta-L-gulose <=> 5,7-Diacetamido-3,5,7,9-tetradeoxy-L-glycero-D-galacto-non-2-ulosonic acid. 2,4-Diacetamido-2,4,6-trideoxy-beta-L-gulose + Phosphoenolpyruvate + H2O <=> 5,7-Diacetamido-3,5,7,9-tetradeoxy-L-glycero-D-galacto-non-2-ulosonic acid + Orthophosphate (R12565, EC 2.5.1.-). Catalysed by 2,4-diacetamido-2,4,6-trideoxy-beta-L-gulose transferase: neuB (FE240_10080).
7) 5,7-Diacetamido-3,5,7,9-tetradeoxy-L-glycero-D-galacto-non-2-ulosonic acid <=> CMP-5,7-diacetamido-3,5,7,9-tetradeoxy-L-glycero-D-galacto-non-2-ulosonic acid. CTP + 5,7-Diacetamido-3,5,7,9-tetradeoxy-L-glycero-D-galacto-non-2-ulosonic acid <=> CMP-5,7-diacetamido-3,5,7,9-tetradeoxy-L-glycero-D-galacto-non-2-ulosonic acid + Diphosphate (R12568, EC 2.7.7.-). Catalysed by N,N'-diacetyl-8-epilegionaminate cytidylyltransferase: FE240_10060.

Reaction sequence 28 (genes listed for only part of it)
1) Oxaloacetate + Propanoyl-CoA <=> 2-Methylcitrate. 2-Methylcitrate + CoA <=> Propanoyl-CoA + Oxaloacetate + H2O (R00931, EC 2.3.3.5). Catalysed by 2-methylcitrate synthase: prpC.
2) 2-Methylcitrate <=> 2-Methyl-trans-aconitate. Reaction R11263. No gene is listed for this step.
3) 2-Methyl-trans-aconitate <=> (Z)-But-2-ene-1,2,3-tricarboxylate. Reaction R11264. No gene is listed for this step.
* Alternative to steps 2-3: 2-Methylcitrate <=> (Z)-But-2-ene-1,2,3-tricarboxylate. 2-Methylcitrate <=> (Z)-But-2-ene-1,2,3-tricarboxylate + H2O (R04424, EC 4.2.1.79). Catalysed by 2-methylcitrate dehydratase: FE240_08240.
4) (Z)-But-2-ene-1,2,3-tricarboxylate <=> (2S,3R)-3-Hydroxybutane-1,2,3-tricarboxylate. (2S,3R)-3-Hydroxybutane-1,2,3-tricarboxylate <=> (Z)-But-2-ene-1,2,3-tricarboxylate + H2O (R04425, EC 4.2.1.99). Catalysed by aconitate hydratase 2 / 2-methylisocitrate dehydratase: acnB.
5) (2S,3R)-3-Hydroxybutane-1,2,3-tricarboxylate <=> Succinate. (2S,3R)-3-Hydroxybutane-1,2,3-tricarboxylate <=> Pyruvate + Succinate (R00409, EC 4.1.3.30). Catalysed by isocitrate/methylisocitrate lyase: aceA (FE240_10165); methylisocitrate lyase: prpB (FE240_08230).
6) Succinate <=> Fumarate. Reaction R02164 (sdhA, FE240_07080, sdhC, sdhD, frdA, FE240_02510, FE240_02505, frdD), as in step 8 of reaction sequence 4.
7) Fumarate <=> (S)-Malate. Reaction R01082 (FE240_07135, fumC), as in step 9 of reaction sequence 4.
8) (S)-Malate <=> Oxaloacetate. Reaction R00342 (mdh), as in step 10 of reaction sequence 4.

Reaction sequence 29
1) Chorismate <=> Anthranilate. Chorismate + Ammonia <=> Anthranilate + Pyruvate + H2O (R00985, EC 4.1.3.27). Catalysed by anthranilate synthase component I: FE240_04435; anthranilate synthase component II: FE240_04430. Alternatively: Chorismate + L-Glutamine <=> Anthranilate + Pyruvate + L-Glutamate (R00986, EC 4.1.3.27). Catalysed by anthranilate synthase component I: FE240_04435; anthranilate synthase component II: FE240_04430.
2) Anthranilate <=> N-(5-Phospho-D-ribosyl)anthranilate. N-(5-Phospho-D-ribosyl)anthranilate + Diphosphate <=> Anthranilate + 5-Phospho-alpha-D-ribose 1-diphosphate (R01073, EC 2.4.2.18). Catalysed by anthranilate phosphoribosyltransferase: trpD (FE240_04425).
3) N-(5-Phospho-D-ribosyl)anthranilate <=> 1-(2-Carboxyphenylamino)-1-deoxy-D-ribulose 5-phosphate (R03509, EC 5.3.1.24). Catalysed by indole-3-glycerol phosphate synthase / phosphoribosylanthranilate isomerase: trpCF (FE240_04420).
4) 1-(2-Carboxyphenylamino)-1-deoxy-D-ribulose 5-phosphate <=> Indoleglycerol phosphate. 1-(2-Carboxyphenylamino)-1-deoxy-D-ribulose 5-phosphate <=> Indoleglycerol phosphate + CO2 + H2O (R03508, EC 4.1.1.48). Catalysed by indole-3-glycerol phosphate synthase / phosphoribosylanthranilate isomerase: trpCF.
5) Indoleglycerol phosphate <=> L-Tryptophan. L-Serine + Indoleglycerol phosphate <=> L-Tryptophan + D-Glyceraldehyde 3-phosphate + H2O (R02722, EC 4.2.1.20). Catalysed by tryptophan synthase alpha chain: trpA (FE240_04410); tryptophan synthase beta chain: trpB (FE240_04415).

Reaction sequence 30
1) L-Glutamine <=> Carbamoyl phosphate. 2 ATP + L-Glutamine + HCO3- + H2O <=> 2 ADP + Orthophosphate + L-Glutamate + Carbamoyl phosphate (R00575, EC 6.3.5.5). Catalysed by carbamoyl-phosphate synthase large subunit: carB (FE240_11235); carbamoyl-phosphate synthase small subunit: carA (FE240_11240).
2) Carbamoyl phosphate <=> N-Carbamoyl-L-aspartate. Carbamoyl phosphate + L-Aspartate <=> Orthophosphate + N-Carbamoyl-L-aspartate (R01397, EC 2.1.3.2). Catalysed by aspartate carbamoyltransferase catalytic subunit: pyrB (FE240_15350); aspartate carbamoyltransferase regulatory subunit: FE240_15355.
3) N-Carbamoyl-L-aspartate <=> (S)-Dihydroorotate. (S)-Dihydroorotate + H2O <=> N-Carbamoyl-L-aspartate (R01993, EC 3.5.2.3). Catalysed by dihydroorotase: FE240_09455.
4) (S)-Dihydroorotate <=> Orotate. (S)-Dihydroorotate + Quinone <=> Orotate + Hydroquinone (R01868, EC 1.3.5.2). Catalysed by dihydroorotate dehydrogenase: pyrD (FE240_08370).
5) Orotate + 5-Phospho-alpha-D-ribose 1-diphosphate <=> Orotidine 5'-phosphate. Orotidine 5'-phosphate + Diphosphate <=> Orotate + 5-Phospho-alpha-D-ribose 1-diphosphate (R01870, EC 2.4.2.10). Catalysed by orotate phosphoribosyltransferase: pyrE (FE240_18035).
6) Orotidine 5'-phosphate <=> UMP. Orotidine 5'-phosphate <=> UMP + CO2 (R00965, EC 4.1.1.23). Catalysed by orotidine-5'-phosphate decarboxylase: pyrF (FE240_10590).

Reaction sequence 31
1) Acetyl-CoA + Oxaloacetate <=> Citrate. Reaction R00351 (FE240_07060, prpC), as in step 1 of reaction sequence 4.
2) Citrate <=> cis-Aconitate. Reaction R01325 (acnB), as in step 2 of reaction sequence 4.
3) cis-Aconitate <=> Isocitrate. Reaction R01900 (acnB), as in step 2 of reaction sequence 4.
4) Isocitrate <=> Glyoxylate. Isocitrate <=> Succinate + Glyoxylate (R00479, EC 4.1.3.1). Catalysed by isocitrate/methylisocitrate lyase: aceA.
5) Acetyl-CoA + Glyoxylate <=> (S)-Malate. (S)-Malate + CoA <=> Acetyl-CoA + H2O + Glyoxylate (R00472, EC 2.3.3.9). Catalysed by malate synthase: FE240_10160.
6) (S)-Malate <=> Oxaloacetate. Reaction R00342 (mdh), as in step 10 of reaction sequence 4.

Reaction sequence 32
1) UDP <=> dUDP. Reaction R02018 (nrdA, nrdB), as in step 7 of reaction sequence 19.
2) dUDP <=> dUTP. Reaction R02331 (FE240_05370), as in step 8 of reaction sequence 19.
3) dUTP <=> dUMP. dUTP + H2O <=> dUMP + Diphosphate (R02100, EC 3.6.1.23). Catalysed by dUTP diphosphatase: FE240_18110.
4) dUMP <=> dTMP. dUMP + 5,10-Methylenetetrahydrofolate <=> Dihydrofolate + dTMP (R02101, EC 2.1.1.45). Catalysed by thymidylate synthase: thyA (FE240_16000).
5) dTMP <=> dTDP. ATP + dTMP <=> ADP + dTDP (R02094, EC 2.7.4.9). Catalysed by dTMP kinase: FE240_08185.
6) dTDP <=> dTTP. ATP + dTDP <=> ADP + dTTP (R02093, EC 2.7.4.6). Catalysed by nucleoside-diphosphate kinase: FE240_05370.

Reaction sequence 33
1) L-Glutamate <=> N-Acetyl-L-glutamate. Acetyl-CoA + L-Glutamate <=> CoA + N-Acetyl-L-glutamate (R00259, EC 2.3.1.1). Catalysed by amino-acid N-acetyltransferase: FE240_06445.

The pathway described above: Metabolic pathways - Aeromonas simiae
KEGG pathway asim01100
